One subsystem of AGORA2 Escherichia coli KTE163, a genome-scale metabolic model of Escherichia coli KTE163, version 2.01: 17 reactions and 21 genes.

- 5-amino-1-(5-phospho-D-ribosyl)imidazole-4-carboxylate + H+ -> 5-amino-1-(5-phospho-D-ribosyl)imidazole + CO2 in the cytosol. 5aizc decarboxylase (EC 4.1.1.21), encoded by (WKG_RS20370 and WKG_RS20375) or WKG_RS20375 or WKG_RS20370.
- 5-Hydroxyisourate + H2O <-> 5-Hydroxy-2-oxo-4-ureido-2,5-dihydro-1H-imidazole-5-carboxylate + H+ in the cytosol. 5-Hydroxyisourate amidohydrolase, encoded by WP_000126556.1 or WKG_RS17445.
- Adenosine + H2O + H+ -> Inosine + Ammonium in the cytosol. Adenosine Deaminase (EC 3.5.4.4), encoded by WP_000567478.1 or WKG_RS14120.
- Inosine + phosphate <-> Hypoxanthine + alpha-D-Ribose 1-phosphate in the cytosol. Purine-Nucleoside Phosphorylase (Inosine) (EC 2.4.2.1, 2.4.2.15), encoded by WKG_RS23095 or WP_000224877.1.
- Deoxyinosine + phosphate <-> 2-Deoxy-D-ribose 1-phosphate + Hypoxanthine in the cytosol. Purine-Nucleoside Phosphorylase (Deoxyinosine) (EC 2.4.2.1, 2.4.2.4), encoded by WKG_RS23095 or WP_000224877.1.
- 2-deoxyadenosine + phosphate <-> 2-Deoxy-D-ribose 1-phosphate + Adenine in the cytosol. Purine-Nucleoside Phosphorylase (Deoxyadenosine) (EC 2.4.2.1), encoded by WKG_RS23095 or WP_000224877.1.
- Deoxyguanosine + phosphate <-> 2-Deoxy-D-ribose 1-phosphate + Guanine in the cytosol. Purine-Nucleoside Phosphorylase (Deoxyguanosine) (EC 2.4.2.1, 2.4.2.4), encoded by WKG_RS23095 or WP_000224877.1.
- Guanine + H2O + H+ -> Ammonium + Xanthine in the cytosol. Guanine Deaminase (EC 3.5.4.3), encoded by (WKG_RS07850 or WP_001299798.1) or (WP_000567478.1 or WKG_RS14120).
- Diphosphate + Xanthosine 5-phosphate <-> 5-Phospho-alpha-D-ribose 1-diphosphate + Xanthine in the cytosol. Xanthine phosphoribosyltransferase, reversible (EC 2.4.2.22, 2.4.2.8), encoded by WKG_RS22430 or WKG_RS21820 or WP_001291992.1.
- H2O + NAD+ + Xanthine -> H+ + NADH + Urate in the cytosol. Xanthine:NAD+ Oxidoreductase (EC 1.17.1.4), encoded by WKG_RS07935 and WKG_RS07930 and WKG_RS07925.
- Guanosine + phosphate <-> Guanine + alpha-D-Ribose 1-phosphate in the cytosol. Purine-Nucleoside Phosphorylase (Guanosine) (EC 2.4.2.1, 2.4.2.15), encoded by WKG_RS23095 or WP_000224877.1.
- Nebularine + phosphate <-> Purine + alpha-D-Ribose 1-phosphate in the cytosol. Purine nucleoside:orthophosphate ribosyltransferase, encoded by WP_000224877.1.
- Adenosine + H2O -> Adenine + D-ribose in the cytosol. adenosine hydrolase (EC 3.2.2.8), encoded by WKG_RS11255 or WKG_RS22885.
- Allantoin + H2O -> allantoate + H+ in the cytosol. allantoinase (EC 3.5.2.5), encoded by WKG_RS20425.
- H2O + IMP -> Inosine + phosphate in the cytosol. 5-Nucleotidase (IMP) (EC 3.1.3.5, 3.1.3.99), encoded by WKG_RS20550.
- NAD+ + (-)-Ureidoglycolate -> H+ + NADH + Oxalureate in the cytosol. ureidoglycolate dehydrogenase (EC 1.1.1.154), encoded by WKG_RS20400 or WKG_RS20400.
- NADP+ + (-)-Ureidoglycolate <-> H+ + NADPH + Oxalureate in the cytosol. (S)-urdglyc[c]:nad[c]P+ oxidoreductase (EC 1.1.1.154), encoded by WKG_RS20400 or WKG_RS20400.

Genes: WKG_RS20370, WKG_RS20375, WP_000126556.1, WKG_RS17445, WP_000567478.1, WKG_RS14120, WKG_RS11255, WKG_RS22885, WKG_RS20425, WKG_RS07850, WP_001299798.1, WKG_RS20550, WP_000224877.1, WKG_RS23095, WKG_RS20400, WKG_RS22430, WKG_RS21820, WP_001291992.1, WKG_RS07935, WKG_RS07930, WKG_RS07925

Subsystem: Purine catabolism